Model Exported from COBRA Toolbox (emilpaulitz/PCM): Water-water cycle (part 65 of 206)
Organism: an organism or community that the file does not name
4779 reactions and 70 genes.

1507. photosystem II, EC 1.10.3.9
   2 H2O, water [chloroplast] + 4 H+, proton [chloroplast] + 4 Photon [chloroplast] + 2 Plastoquinone-9 [chloroplast] + 0.00847227 prot_G00024 [chloroplast] + 0.00585607 prot_G00137 [chloroplast] + 0.00852701 prot_G00232 [chloroplast] + 0.0043989 prot_G00284 [chloroplast] + 0.00411388 prot_G00503 [chloroplast] + 0.00354605 prot_G00579 [chloroplast] + 0.00334461 prot_G00816 [chloroplast] + 0.00747528 prot_G01199 [chloroplast] + 0.0106338 prot_G01365 [chloroplast] + 0.0033811 prot_G01568 [chloroplast] + 0.0170967 prot_G01601 [chloroplast] + 0.0266649 prot_G01698 [chloroplast] + 0.0118793 prot_G01726 [chloroplast] + 0.0144323 prot_P56761 [chloroplast] + 0.00342562 prot_P56779 [chloroplast] + 0.00150243 prot_P56781 [chloroplast] + 0.0025454 prot_P56782 [chloroplast] + 0.00239724 prot_P56790 [chloroplast] + 0.00163125 prot_P60129 [chloroplast] + 0.00139477 prot_P61839 [chloroplast] + 0.00161446 prot_P62095 [chloroplast] + 0.00152104 prot_P62100 [chloroplast] + 0.00138054 prot_P62109 [chloroplast] + 0.00172321 prot_P62113 [chloroplast] => O2, oxygen [chloroplast] + 4 H+, proton [thylakoidLumen] + 2 Plastoquinol-9 [chloroplast]
   Genes: ATTanz_1_CG10040 and ATTanz_1_CG10540 and ATTanz_1_CG10940 and ATTanz_1_CG11030 and ATTanz_1_1G15490 and ATTanz_1_1G42390 and ATTanz_1_1G59910 and ATTanz_1_1G70640 and ATTanz_1_2G14190 and ATTanz_1_2G29960 and ATTanz_1_3G30260 and ATTanz_1_4G14150 and ATTanz_1_5G66040 and AtCg00070 and AtCg00080 and AtCg00220 and AtCg00270 and AtCg00300 and AtCg00550 and AtCg00560 and AtCg00570 and AtCg00580 and AtCg00690 and AtCg00700

1508. photosystem II, EC 1.10.3.9
   2 H2O, water [chloroplast] + 4 H+, proton [chloroplast] + 4 Photon [chloroplast] + 2 Plastoquinone-9 [chloroplast] + 0.00847227 prot_G00024 [chloroplast] + 0.00585607 prot_G00137 [chloroplast] + 0.00852701 prot_G00232 [chloroplast] + 0.0043989 prot_G00284 [chloroplast] + 0.00411388 prot_G00503 [chloroplast] + 0.00354605 prot_G00579 [chloroplast] + 0.00334461 prot_G00816 [chloroplast] + 0.00747528 prot_G01199 [chloroplast] + 0.0106338 prot_G01365 [chloroplast] + 0.0033811 prot_G01636 [chloroplast] + 0.0170967 prot_G01639 [chloroplast] + 0.0266649 prot_G01698 [chloroplast] + 0.0118793 prot_G01726 [chloroplast] + 0.0144323 prot_P56761 [chloroplast] + 0.00342562 prot_P56779 [chloroplast] + 0.00150243 prot_P56781 [chloroplast] + 0.0025454 prot_P56782 [chloroplast] + 0.00239724 prot_P56790 [chloroplast] + 0.00163125 prot_P60129 [chloroplast] + 0.00139477 prot_P61839 [chloroplast] + 0.00161446 prot_P62095 [chloroplast] + 0.00152104 prot_P62100 [chloroplast] + 0.00138054 prot_P62109 [chloroplast] + 0.00172321 prot_P62113 [chloroplast] => O2, oxygen [chloroplast] + 4 H+, proton [thylakoidLumen] + 2 Plastoquinol-9 [chloroplast]
   Genes: ATTanz_1_CG10040 and ATTanz_1_CG10540 and ATTanz_1_CG10930 and ATTanz_1_CG11040 and ATTanz_1_1G15490 and ATTanz_1_1G42390 and ATTanz_1_1G59910 and ATTanz_1_1G70640 and ATTanz_1_2G14190 and ATTanz_1_2G29960 and ATTanz_1_3G30260 and ATTanz_1_4G14150 and ATTanz_1_5G66040 and AtCg00070 and AtCg00080 and AtCg00220 and AtCg00270 and AtCg00300 and AtCg00550 and AtCg00560 and AtCg00570 and AtCg00580 and AtCg00690 and AtCg00700

1509. photosystem II, EC 1.10.3.9
   2 H2O, water [chloroplast] + 4 H+, proton [chloroplast] + 4 Photon [chloroplast] + 2 Plastoquinone-9 [chloroplast] + 0.00847227 prot_G00024 [chloroplast] + 0.00585607 prot_G00137 [chloroplast] + 0.00852701 prot_G00232 [chloroplast] + 0.0043989 prot_G00284 [chloroplast] + 0.00411388 prot_G00503 [chloroplast] + 0.00354605 prot_G00579 [chloroplast] + 0.00334461 prot_G00816 [chloroplast] + 0.00747528 prot_G01199 [chloroplast] + 0.0106338 prot_G01365 [chloroplast] + 0.0118793 prot_G01575 [chloroplast] + 0.0162694 prot_G01576 [chloroplast] + 0.0266649 prot_G01698 [chloroplast] + 0.0033811 prot_G01740 [chloroplast] + 0.0144323 prot_P56761 [chloroplast] + 0.00342562 prot_P56779 [chloroplast] + 0.00150243 prot_P56781 [chloroplast] + 0.0025454 prot_P56782 [chloroplast] + 0.00239724 prot_P56790 [chloroplast] + 0.00163125 prot_P60129 [chloroplast] + 0.00139477 prot_P61839 [chloroplast] + 0.00161446 prot_P62095 [chloroplast] + 0.00152104 prot_P62100 [chloroplast] + 0.00138054 prot_P62109 [chloroplast] + 0.00172321 prot_P62113 [chloroplast] => O2, oxygen [chloroplast] + 4 H+, proton [thylakoidLumen] + 2 Plastoquinol-9 [chloroplast]
   Genes: ATTanz_1_CG10110 and ATTanz_1_CG10540 and ATTanz_1_CG10730 and ATTanz_1_CG11160 and ATTanz_1_1G15490 and ATTanz_1_1G42390 and ATTanz_1_1G59910 and ATTanz_1_1G70640 and ATTanz_1_2G14190 and ATTanz_1_2G29960 and ATTanz_1_3G30260 and ATTanz_1_4G14150 and ATTanz_1_5G66040 and AtCg00070 and AtCg00080 and AtCg00220 and AtCg00270 and AtCg00300 and AtCg00550 and AtCg00560 and AtCg00570 and AtCg00580 and AtCg00690 and AtCg00700

1510. photosystem II, EC 1.10.3.9
   2 H2O, water [chloroplast] + 4 H+, proton [chloroplast] + 4 Photon [chloroplast] + 2 Plastoquinone-9 [chloroplast] + 0.00847227 prot_G00024 [chloroplast] + 0.00585607 prot_G00137 [chloroplast] + 0.00852701 prot_G00232 [chloroplast] + 0.0043989 prot_G00284 [chloroplast] + 0.00411388 prot_G00503 [chloroplast] + 0.00354605 prot_G00579 [chloroplast] + 0.00334461 prot_G00816 [chloroplast] + 0.00747528 prot_G01199 [chloroplast] + 0.0106338 prot_G01365 [chloroplast] + 0.0170967 prot_G01601 [chloroplast] + 0.0033811 prot_G01636 [chloroplast] + 0.0118793 prot_G01726 [chloroplast] + 0.014829 prot_G01779 [chloroplast] + 0.0144323 prot_P56761 [chloroplast] + 0.00342562 prot_P56779 [chloroplast] + 0.00150243 prot_P56781 [chloroplast] + 0.0025454 prot_P56782 [chloroplast] + 0.00239724 prot_P56790 [chloroplast] + 0.00163125 prot_P60129 [chloroplast] + 0.00139477 prot_P61839 [chloroplast] + 0.00161446 prot_P62095 [chloroplast] + 0.00152104 prot_P62100 [chloroplast] + 0.00138054 prot_P62109 [chloroplast] + 0.00172321 prot_P62113 [chloroplast] => O2, oxygen [chloroplast] + 4 H+, proton [thylakoidLumen] + 2 Plastoquinol-9 [chloroplast]
   Genes: ATTanz_1_CG10040 and ATTanz_1_CG10430 and ATTanz_1_CG11030 and ATTanz_1_CG11040 and ATTanz_1_1G15490 and ATTanz_1_1G42390 and ATTanz_1_1G59910 and ATTanz_1_1G70640 and ATTanz_1_2G14190 and ATTanz_1_2G29960 and ATTanz_1_3G30260 and ATTanz_1_4G14150 and ATTanz_1_5G66040 and AtCg00070 and AtCg00080 and AtCg00220 and AtCg00270 and AtCg00300 and AtCg00550 and AtCg00560 and AtCg00570 and AtCg00580 and AtCg00690 and AtCg00700

1511. photosystem II, EC 1.10.3.9
   2 H2O, water [chloroplast] + 4 H+, proton [chloroplast] + 4 Photon [chloroplast] + 2 Plastoquinone-9 [chloroplast] + 0.00847227 prot_G00024 [chloroplast] + 0.00585607 prot_G00137 [chloroplast] + 0.00852701 prot_G00232 [chloroplast] + 0.0043989 prot_G00284 [chloroplast] + 0.00411388 prot_G00503 [chloroplast] + 0.00354605 prot_G00579 [chloroplast] + 0.00334461 prot_G00816 [chloroplast] + 0.00747528 prot_G01199 [chloroplast] + 0.0106338 prot_G01365 [chloroplast] + 0.0033811 prot_G01568 [chloroplast] + 0.0162694 prot_G01576 [chloroplast] + 0.0106965 prot_G01588 [chloroplast] + 0.0266649 prot_G01619 [chloroplast] + 0.0144323 prot_P56761 [chloroplast] + 0.00342562 prot_P56779 [chloroplast] + 0.00150243 prot_P56781 [chloroplast] + 0.0025454 prot_P56782 [chloroplast] + 0.00239724 prot_P56790 [chloroplast] + 0.00163125 prot_P60129 [chloroplast] + 0.00139477 prot_P61839 [chloroplast] + 0.00161446 prot_P62095 [chloroplast] + 0.00152104 prot_P62100 [chloroplast] + 0.00138054 prot_P62109 [chloroplast] + 0.00172321 prot_P62113 [chloroplast] => O2, oxygen [chloroplast] + 4 H+, proton [thylakoidLumen] + 2 Plastoquinol-9 [chloroplast]
   Genes: ATTanz_1_CG10360 and ATTanz_1_CG10500 and ATTanz_1_CG10730 and ATTanz_1_CG10940 and ATTanz_1_1G15490 and ATTanz_1_1G42390 and ATTanz_1_1G59910 and ATTanz_1_1G70640 and ATTanz_1_2G14190 and ATTanz_1_2G29960 and ATTanz_1_3G30260 and ATTanz_1_4G14150 and ATTanz_1_5G66040 and AtCg00070 and AtCg00080 and AtCg00220 and AtCg00270 and AtCg00300 and AtCg00550 and AtCg00560 and AtCg00570 and AtCg00580 and AtCg00690 and AtCg00700

1512. photosystem II, EC 1.10.3.9
   2 H2O, water [chloroplast] + 4 H+, proton [chloroplast] + 4 Photon [chloroplast] + 2 Plastoquinone-9 [chloroplast] + 0.00847227 prot_G00024 [chloroplast] + 0.00585607 prot_G00137 [chloroplast] + 0.00852701 prot_G00232 [chloroplast] + 0.0043989 prot_G00284 [chloroplast] + 0.00411388 prot_G00503 [chloroplast] + 0.00354605 prot_G00579 [chloroplast] + 0.00334461 prot_G00816 [chloroplast] + 0.00721216 prot_G01079 [chloroplast] + 0.0106338 prot_G01365 [chloroplast] + 0.0033811 prot_G01664 [chloroplast] + 0.0266649 prot_G01696 [chloroplast] + 0.0170967 prot_G01731 [chloroplast] + 0.0118793 prot_G01761 [chloroplast] + 0.0144323 prot_P56761 [chloroplast] + 0.00342562 prot_P56779 [chloroplast] + 0.00150243 prot_P56781 [chloroplast] + 0.0025454 prot_P56782 [chloroplast] + 0.00239724 prot_P56790 [chloroplast] + 0.00163125 prot_P60129 [chloroplast] + 0.00139477 prot_P61839 [chloroplast] + 0.00161446 prot_P62095 [chloroplast] + 0.00152104 prot_P62100 [chloroplast] + 0.00138054 prot_P62109 [chloroplast] + 0.00172321 prot_P62113 [chloroplast] => O2, oxygen [chloroplast] + 4 H+, proton [thylakoidLumen] + 2 Plastoquinol-9 [chloroplast]
   Genes: ATTanz_1_CG10590 and ATTanz_1_CG11260 and ATTanz_1_CG11450 and ATTanz_1_CG12230 and ATTanz_1_1G15490 and ATTanz_1_1G42390 and ATTanz_1_1G59910 and ATTanz_1_1G70640 and ATTanz_1_2G14190 and ATTanz_1_2G29960 and ATTanz_1_3G30260 and ATTanz_1_4G28350 and ATTanz_1_5G66040 and AtCg00070 and AtCg00080 and AtCg00220 and AtCg00270 and AtCg00300 and AtCg00550 and AtCg00560 and AtCg00570 and AtCg00580 and AtCg00690 and AtCg00700

1513. photosystem II, EC 1.10.3.9
   2 H2O, water [chloroplast] + 4 H+, proton [chloroplast] + 4 Photon [chloroplast] + 2 Plastoquinone-9 [chloroplast] + 0.00847227 prot_G00024 [chloroplast] + 0.00585607 prot_G00137 [chloroplast] + 0.00852701 prot_G00232 [chloroplast] + 0.0043989 prot_G00284 [chloroplast] + 0.00411388 prot_G00503 [chloroplast] + 0.00354605 prot_G00579 [chloroplast] + 0.00334461 prot_G00816 [chloroplast] + 0.00721216 prot_G01079 [chloroplast] + 0.0106338 prot_G01365 [chloroplast] + 0.0118793 prot_G01589 [chloroplast] + 0.0266649 prot_G01696 [chloroplast] + 0.0033811 prot_G01722 [chloroplast] + 0.0167511 prot_G01767 [chloroplast] + 0.0144323 prot_P56761 [chloroplast] + 0.00342562 prot_P56779 [chloroplast] + 0.00150243 prot_P56781 [chloroplast] + 0.0025454 prot_P56782 [chloroplast] + 0.00239724 prot_P56790 [chloroplast] + 0.00163125 prot_P60129 [chloroplast] + 0.00139477 prot_P61839 [chloroplast] + 0.00161446 prot_P62095 [chloroplast] + 0.00152104 prot_P62100 [chloroplast] + 0.00138054 prot_P62109 [chloroplast] + 0.00172321 prot_P62113 [chloroplast] => O2, oxygen [chloroplast] + 4 H+, proton [thylakoidLumen] + 2 Plastoquinol-9 [chloroplast]
   Genes: ATTanz_1_CG10300 and ATTanz_1_CG10590 and ATTanz_1_CG11350 and ATTanz_1_CG11460 and ATTanz_1_1G15490 and ATTanz_1_1G42390 and ATTanz_1_1G59910 and ATTanz_1_1G70640 and ATTanz_1_2G14190 and ATTanz_1_2G29960 and ATTanz_1_3G30260 and ATTanz_1_4G28350 and ATTanz_1_5G66040 and AtCg00070 and AtCg00080 and AtCg00220 and AtCg00270 and AtCg00300 and AtCg00550 and AtCg00560 and AtCg00570 and AtCg00580 and AtCg00690 and AtCg00700

1514. photosystem II, EC 1.10.3.9
   2 H2O, water [chloroplast] + 4 H+, proton [chloroplast] + 4 Photon [chloroplast] + 2 Plastoquinone-9 [chloroplast] + 0.00847227 prot_G00024 [chloroplast] + 0.00585607 prot_G00137 [chloroplast] + 0.00852701 prot_G00232 [chloroplast] + 0.0043989 prot_G00284 [chloroplast] + 0.00411388 prot_G00503 [chloroplast] + 0.00354605 prot_G00579 [chloroplast] + 0.00334461 prot_G00816 [chloroplast] + 0.00747528 prot_G01199 [chloroplast] + 0.0106338 prot_G01365 [chloroplast] + 0.0118793 prot_G01575 [chloroplast] + 0.0162694 prot_G01576 [chloroplast] + 0.0033811 prot_G01664 [chloroplast] + 0.014829 prot_G01779 [chloroplast] + 0.0144323 prot_P56761 [chloroplast] + 0.00342562 prot_P56779 [chloroplast] + 0.00150243 prot_P56781 [chloroplast] + 0.0025454 prot_P56782 [chloroplast] + 0.00239724 prot_P56790 [chloroplast] + 0.00163125 prot_P60129 [chloroplast] + 0.00139477 prot_P61839 [chloroplast] + 0.00161446 prot_P62095 [chloroplast] + 0.00152104 prot_P62100 [chloroplast] + 0.00138054 prot_P62109 [chloroplast] + 0.00172321 prot_P62113 [chloroplast] => O2, oxygen [chloroplast] + 4 H+, proton [thylakoidLumen] + 2 Plastoquinol-9 [chloroplast]
   Genes: ATTanz_1_CG10110 and ATTanz_1_CG10430 and ATTanz_1_CG10730 and ATTanz_1_CG11260 and ATTanz_1_1G15490 and ATTanz_1_1G42390 and ATTanz_1_1G59910 and ATTanz_1_1G70640 and ATTanz_1_2G14190 and ATTanz_1_2G29960 and ATTanz_1_3G30260 and ATTanz_1_4G14150 and ATTanz_1_5G66040 and AtCg00070 and AtCg00080 and AtCg00220 and AtCg00270 and AtCg00300 and AtCg00550 and AtCg00560 and AtCg00570 and AtCg00580 and AtCg00690 and AtCg00700

1515. photosystem II, EC 1.10.3.9
   2 H2O, water [chloroplast] + 4 H+, proton [chloroplast] + 4 Photon [chloroplast] + 2 Plastoquinone-9 [chloroplast] + 0.00847227 prot_G00024 [chloroplast] + 0.00585607 prot_G00137 [chloroplast] + 0.00852701 prot_G00232 [chloroplast] + 0.0043989 prot_G00284 [chloroplast] + 0.00411388 prot_G00503 [chloroplast] + 0.00354605 prot_G00579 [chloroplast] + 0.00334461 prot_G00816 [chloroplast] + 0.00747528 prot_G01199 [chloroplast] + 0.0106338 prot_G01365 [chloroplast] + 0.0162694 prot_G01576 [chloroplast] + 0.0266649 prot_G01619 [chloroplast] + 0.0033811 prot_G01664 [chloroplast] + 0.0118793 prot_G01726 [chloroplast] + 0.0144323 prot_P56761 [chloroplast] + 0.00342562 prot_P56779 [chloroplast] + 0.00150243 prot_P56781 [chloroplast] + 0.0025454 prot_P56782 [chloroplast] + 0.00239724 prot_P56790 [chloroplast] + 0.00163125 prot_P60129 [chloroplast] + 0.00139477 prot_P61839 [chloroplast] + 0.00161446 prot_P62095 [chloroplast] + 0.00152104 prot_P62100 [chloroplast] + 0.00138054 prot_P62109 [chloroplast] + 0.00172321 prot_P62113 [chloroplast] => O2, oxygen [chloroplast] + 4 H+, proton [thylakoidLumen] + 2 Plastoquinol-9 [chloroplast]
   Genes: ATTanz_1_CG10040 and ATTanz_1_CG10500 and ATTanz_1_CG10730 and ATTanz_1_CG11260 and ATTanz_1_1G15490 and ATTanz_1_1G42390 and ATTanz_1_1G59910 and ATTanz_1_1G70640 and ATTanz_1_2G14190 and ATTanz_1_2G29960 and ATTanz_1_3G30260 and ATTanz_1_4G14150 and ATTanz_1_5G66040 and AtCg00070 and AtCg00080 and AtCg00220 and AtCg00270 and AtCg00300 and AtCg00550 and AtCg00560 and AtCg00570 and AtCg00580 and AtCg00690 and AtCg00700

1516. photosystem II, EC 1.10.3.9
   2 H2O, water [chloroplast] + 4 H+, proton [chloroplast] + 4 Photon [chloroplast] + 2 Plastoquinone-9 [chloroplast] + 0.00847227 prot_G00024 [chloroplast] + 0.00585607 prot_G00137 [chloroplast] + 0.00852701 prot_G00232 [chloroplast] + 0.0043989 prot_G00284 [chloroplast] + 0.00411388 prot_G00503 [chloroplast] + 0.00354605 prot_G00579 [chloroplast] + 0.00334461 prot_G00816 [chloroplast] + 0.00747528 prot_G01199 [chloroplast] + 0.0106338 prot_G01365 [chloroplast] + 0.0033811 prot_G01568 [chloroplast] + 0.0118793 prot_G01575 [chloroplast] + 0.0170967 prot_G01639 [chloroplast] + 0.0266649 prot_G01698 [chloroplast] + 0.0144323 prot_P56761 [chloroplast] + 0.00342562 prot_P56779 [chloroplast] + 0.00150243 prot_P56781 [chloroplast] + 0.0025454 prot_P56782 [chloroplast] + 0.00239724 prot_P56790 [chloroplast] + 0.00163125 prot_P60129 [chloroplast] + 0.00139477 prot_P61839 [chloroplast] + 0.00161446 prot_P62095 [chloroplast] + 0.00152104 prot_P62100 [chloroplast] + 0.00138054 prot_P62109 [chloroplast] + 0.00172321 prot_P62113 [chloroplast] => O2, oxygen [chloroplast] + 4 H+, proton [thylakoidLumen] + 2 Plastoquinol-9 [chloroplast]
   Genes: ATTanz_1_CG10110 and ATTanz_1_CG10540 and ATTanz_1_CG10930 and ATTanz_1_CG10940 and ATTanz_1_1G15490 and ATTanz_1_1G42390 and ATTanz_1_1G59910 and ATTanz_1_1G70640 and ATTanz_1_2G14190 and ATTanz_1_2G29960 and ATTanz_1_3G30260 and ATTanz_1_4G14150 and ATTanz_1_5G66040 and AtCg00070 and AtCg00080 and AtCg00220 and AtCg00270 and AtCg00300 and AtCg00550 and AtCg00560 and AtCg00570 and AtCg00580 and AtCg00690 and AtCg00700

1517. photosystem II, EC 1.10.3.9
   2 H2O, water [chloroplast] + 4 H+, proton [chloroplast] + 4 Photon [chloroplast] + 2 Plastoquinone-9 [chloroplast] + 0.00847227 prot_G00024 [chloroplast] + 0.00585607 prot_G00137 [chloroplast] + 0.00852701 prot_G00232 [chloroplast] + 0.0043989 prot_G00284 [chloroplast] + 0.00411388 prot_G00503 [chloroplast] + 0.00354605 prot_G00579 [chloroplast] + 0.00334461 prot_G00816 [chloroplast] + 0.00747528 prot_G01199 [chloroplast] + 0.0106338 prot_G01365 [chloroplast] + 0.0162694 prot_G01576 [chloroplast] + 0.0266649 prot_G01696 [chloroplast] + 0.0118793 prot_G01726 [chloroplast] + 0.0033811 prot_G01740 [chloroplast] + 0.0144323 prot_P56761 [chloroplast] + 0.00342562 prot_P56779 [chloroplast] + 0.00150243 prot_P56781 [chloroplast] + 0.0025454 prot_P56782 [chloroplast] + 0.00239724 prot_P56790 [chloroplast] + 0.00163125 prot_P60129 [chloroplast] + 0.00139477 prot_P61839 [chloroplast] + 0.00161446 prot_P62095 [chloroplast] + 0.00152104 prot_P62100 [chloroplast] + 0.00138054 prot_P62109 [chloroplast] + 0.00172321 prot_P62113 [chloroplast] => O2, oxygen [chloroplast] + 4 H+, proton [thylakoidLumen] + 2 Plastoquinol-9 [chloroplast]
   Genes: ATTanz_1_CG10040 and ATTanz_1_CG10590 and ATTanz_1_CG10730 and ATTanz_1_CG11160 and ATTanz_1_1G15490 and ATTanz_1_1G42390 and ATTanz_1_1G59910 and ATTanz_1_1G70640 and ATTanz_1_2G14190 and ATTanz_1_2G29960 and ATTanz_1_3G30260 and ATTanz_1_4G14150 and ATTanz_1_5G66040 and AtCg00070 and AtCg00080 and AtCg00220 and AtCg00270 and AtCg00300 and AtCg00550 and AtCg00560 and AtCg00570 and AtCg00580 and AtCg00690 and AtCg00700

1518. photosystem II, EC 1.10.3.9
   2 H2O, water [chloroplast] + 4 H+, proton [chloroplast] + 4 Photon [chloroplast] + 2 Plastoquinone-9 [chloroplast] + 0.00847227 prot_G00024 [chloroplast] + 0.00585607 prot_G00137 [chloroplast] + 0.00852701 prot_G00232 [chloroplast] + 0.0043989 prot_G00284 [chloroplast] + 0.00411388 prot_G00503 [chloroplast] + 0.00354605 prot_G00579 [chloroplast] + 0.00334461 prot_G00816 [chloroplast] + 0.00747528 prot_G01199 [chloroplast] + 0.0106338 prot_G01365 [chloroplast] + 0.0033811 prot_G01568 [chloroplast] + 0.0162694 prot_G01576 [chloroplast] + 0.0118793 prot_G01589 [chloroplast] + 0.0266649 prot_G01698 [chloroplast] + 0.0144323 prot_P56761 [chloroplast] + 0.00342562 prot_P56779 [chloroplast] + 0.00150243 prot_P56781 [chloroplast] + 0.0025454 prot_P56782 [chloroplast] + 0.00239724 prot_P56790 [chloroplast] + 0.00163125 prot_P60129 [chloroplast] + 0.00139477 prot_P61839 [chloroplast] + 0.00161446 prot_P62095 [chloroplast] + 0.00152104 prot_P62100 [chloroplast] + 0.00138054 prot_P62109 [chloroplast] + 0.00172321 prot_P62113 [chloroplast] => O2, oxygen [chloroplast] + 4 H+, proton [thylakoidLumen] + 2 Plastoquinol-9 [chloroplast]
   Genes: ATTanz_1_CG10300 and ATTanz_1_CG10540 and ATTanz_1_CG10730 and ATTanz_1_CG10940 and ATTanz_1_1G15490 and ATTanz_1_1G42390 and ATTanz_1_1G59910 and ATTanz_1_1G70640 and ATTanz_1_2G14190 and ATTanz_1_2G29960 and ATTanz_1_3G30260 and ATTanz_1_4G14150 and ATTanz_1_5G66040 and AtCg00070 and AtCg00080 and AtCg00220 and AtCg00270 and AtCg00300 and AtCg00550 and AtCg00560 and AtCg00570 and AtCg00580 and AtCg00690 and AtCg00700

1519. photosystem II, EC 1.10.3.9
   2 H2O, water [chloroplast] + 4 H+, proton [chloroplast] + 4 Photon [chloroplast] + 2 Plastoquinone-9 [chloroplast] + 0.00847227 prot_G00024 [chloroplast] + 0.00585607 prot_G00137 [chloroplast] + 0.00852701 prot_G00232 [chloroplast] + 0.0043989 prot_G00284 [chloroplast] + 0.00411388 prot_G00503 [chloroplast] + 0.00354605 prot_G00579 [chloroplast] + 0.00334461 prot_G00816 [chloroplast] + 0.00747528 prot_G01199 [chloroplast] + 0.0106338 prot_G01365 [chloroplast] + 0.0162694 prot_G01576 [chloroplast] + 0.0118793 prot_G01706 [chloroplast] + 0.0033811 prot_G01740 [chloroplast] + 0.014829 prot_G01779 [chloroplast] + 0.0144323 prot_P56761 [chloroplast] + 0.00342562 prot_P56779 [chloroplast] + 0.00150243 prot_P56781 [chloroplast] + 0.0025454 prot_P56782 [chloroplast] + 0.00239724 prot_P56790 [chloroplast] + 0.00163125 prot_P60129 [chloroplast] + 0.00139477 prot_P61839 [chloroplast] + 0.00161446 prot_P62095 [chloroplast] + 0.00152104 prot_P62100 [chloroplast] + 0.00138054 prot_P62109 [chloroplast] + 0.00172321 prot_P62113 [chloroplast] => O2, oxygen [chloroplast] + 4 H+, proton [thylakoidLumen] + 2 Plastoquinol-9 [chloroplast]
   Genes: ATTanz_1_CG10190 and ATTanz_1_CG10430 and ATTanz_1_CG10730 and ATTanz_1_CG11160 and ATTanz_1_1G15490 and ATTanz_1_1G42390 and ATTanz_1_1G59910 and ATTanz_1_1G70640 and ATTanz_1_2G14190 and ATTanz_1_2G29960 and ATTanz_1_3G30260 and ATTanz_1_4G14150 and ATTanz_1_5G66040 and AtCg00070 and AtCg00080 and AtCg00220 and AtCg00270 and AtCg00300 and AtCg00550 and AtCg00560 and AtCg00570 and AtCg00580 and AtCg00690 and AtCg00700

1520. photosystem II, EC 1.10.3.9
   2 H2O, water [chloroplast] + 4 H+, proton [chloroplast] + 4 Photon [chloroplast] + 2 Plastoquinone-9 [chloroplast] + 0.00847227 prot_G00024 [chloroplast] + 0.00585607 prot_G00137 [chloroplast] + 0.00852701 prot_G00232 [chloroplast] + 0.0043989 prot_G00284 [chloroplast] + 0.00411388 prot_G00503 [chloroplast] + 0.00354605 prot_G00579 [chloroplast] + 0.00334461 prot_G00816 [chloroplast] + 0.00747528 prot_G01199 [chloroplast] + 0.0106338 prot_G01365 [chloroplast] + 0.0033811 prot_G01568 [chloroplast] + 0.0118793 prot_G01575 [chloroplast] + 0.0170967 prot_G01601 [chloroplast] + 0.014829 prot_G01779 [chloroplast] + 0.0144323 prot_P56761 [chloroplast] + 0.00342562 prot_P56779 [chloroplast] + 0.00150243 prot_P56781 [chloroplast] + 0.0025454 prot_P56782 [chloroplast] + 0.00239724 prot_P56790 [chloroplast] + 0.00163125 prot_P60129 [chloroplast] + 0.00139477 prot_P61839 [chloroplast] + 0.00161446 prot_P62095 [chloroplast] + 0.00152104 prot_P62100 [chloroplast] + 0.00138054 prot_P62109 [chloroplast] + 0.00172321 prot_P62113 [chloroplast] => O2, oxygen [chloroplast] + 4 H+, proton [thylakoidLumen] + 2 Plastoquinol-9 [chloroplast]
   Genes: ATTanz_1_CG10110 and ATTanz_1_CG10430 and ATTanz_1_CG10940 and ATTanz_1_CG11030 and ATTanz_1_1G15490 and ATTanz_1_1G42390 and ATTanz_1_1G59910 and ATTanz_1_1G70640 and ATTanz_1_2G14190 and ATTanz_1_2G29960 and ATTanz_1_3G30260 and ATTanz_1_4G14150 and ATTanz_1_5G66040 and AtCg00070 and AtCg00080 and AtCg00220 and AtCg00270 and AtCg00300 and AtCg00550 and AtCg00560 and AtCg00570 and AtCg00580 and AtCg00690 and AtCg00700

1521. photosystem II, EC 1.10.3.9
   2 H2O, water [chloroplast] + 4 H+, proton [chloroplast] + 4 Photon [chloroplast] + 2 Plastoquinone-9 [chloroplast] + 0.00847227 prot_G00024 [chloroplast] + 0.00585607 prot_G00137 [chloroplast] + 0.00852701 prot_G00232 [chloroplast] + 0.0043989 prot_G00284 [chloroplast] + 0.00411388 prot_G00503 [chloroplast] + 0.00354605 prot_G00579 [chloroplast] + 0.00334461 prot_G00816 [chloroplast] + 0.00747528 prot_G01199 [chloroplast] + 0.0106338 prot_G01365 [chloroplast] + 0.0118793 prot_G01575 [chloroplast] + 0.0033811 prot_G01636 [chloroplast] + 0.0170967 prot_G01639 [chloroplast] + 0.014829 prot_G01779 [chloroplast] + 0.0144323 prot_P56761 [chloroplast] + 0.00342562 prot_P56779 [chloroplast] + 0.00150243 prot_P56781 [chloroplast] + 0.0025454 prot_P56782 [chloroplast] + 0.00239724 prot_P56790 [chloroplast] + 0.00163125 prot_P60129 [chloroplast] + 0.00139477 prot_P61839 [chloroplast] + 0.00161446 prot_P62095 [chloroplast] + 0.00152104 prot_P62100 [chloroplast] + 0.00138054 prot_P62109 [chloroplast] + 0.00172321 prot_P62113 [chloroplast] => O2, oxygen [chloroplast] + 4 H+, proton [thylakoidLumen] + 2 Plastoquinol-9 [chloroplast]
   Genes: ATTanz_1_CG10110 and ATTanz_1_CG10430 and ATTanz_1_CG10930 and ATTanz_1_CG11040 and ATTanz_1_1G15490 and ATTanz_1_1G42390 and ATTanz_1_1G59910 and ATTanz_1_1G70640 and ATTanz_1_2G14190 and ATTanz_1_2G29960 and ATTanz_1_3G30260 and ATTanz_1_4G14150 and ATTanz_1_5G66040 and AtCg00070 and AtCg00080 and AtCg00220 and AtCg00270 and AtCg00300 and AtCg00550 and AtCg00560 and AtCg00570 and AtCg00580 and AtCg00690 and AtCg00700

1522. photosystem II, EC 1.10.3.9
   2 H2O, water [chloroplast] + 4 H+, proton [chloroplast] + 4 Photon [chloroplast] + 2 Plastoquinone-9 [chloroplast] + 0.00847227 prot_G00024 [chloroplast] + 0.00585607 prot_G00137 [chloroplast] + 0.00852701 prot_G00232 [chloroplast] + 0.0043989 prot_G00284 [chloroplast] + 0.00411388 prot_G00503 [chloroplast] + 0.00354605 prot_G00579 [chloroplast] + 0.00334461 prot_G00816 [chloroplast] + 0.00747528 prot_G01199 [chloroplast] + 0.0106338 prot_G01365 [chloroplast] + 0.0033811 prot_G01568 [chloroplast] + 0.0170967 prot_G01601 [chloroplast] + 0.0266649 prot_G01619 [chloroplast] + 0.0118793 prot_G01726 [chloroplast] + 0.0144323 prot_P56761 [chloroplast] + 0.00342562 prot_P56779 [chloroplast] + 0.00150243 prot_P56781 [chloroplast] + 0.0025454 prot_P56782 [chloroplast] + 0.00239724 prot_P56790 [chloroplast] + 0.00163125 prot_P60129 [chloroplast] + 0.00139477 prot_P61839 [chloroplast] + 0.00161446 prot_P62095 [chloroplast] + 0.00152104 prot_P62100 [chloroplast] + 0.00138054 prot_P62109 [chloroplast] + 0.00172321 prot_P62113 [chloroplast] => O2, oxygen [chloroplast] + 4 H+, proton [thylakoidLumen] + 2 Plastoquinol-9 [chloroplast]
   Genes: ATTanz_1_CG10040 and ATTanz_1_CG10500 and ATTanz_1_CG10940 and ATTanz_1_CG11030 and ATTanz_1_1G15490 and ATTanz_1_1G42390 and ATTanz_1_1G59910 and ATTanz_1_1G70640 and ATTanz_1_2G14190 and ATTanz_1_2G29960 and ATTanz_1_3G30260 and ATTanz_1_4G14150 and ATTanz_1_5G66040 and AtCg00070 and AtCg00080 and AtCg00220 and AtCg00270 and AtCg00300 and AtCg00550 and AtCg00560 and AtCg00570 and AtCg00580 and AtCg00690 and AtCg00700

1523. photosystem II, EC 1.10.3.9
   2 H2O, water [chloroplast] + 4 H+, proton [chloroplast] + 4 Photon [chloroplast] + 2 Plastoquinone-9 [chloroplast] + 0.00847227 prot_G00024 [chloroplast] + 0.00585607 prot_G00137 [chloroplast] + 0.00852701 prot_G00232 [chloroplast] + 0.0043989 prot_G00284 [chloroplast] + 0.00411388 prot_G00503 [chloroplast] + 0.00354605 prot_G00579 [chloroplast] + 0.00334461 prot_G00816 [chloroplast] + 0.00747528 prot_G01199 [chloroplast] + 0.0106338 prot_G01365 [chloroplast] + 0.0266649 prot_G01619 [chloroplast] + 0.0033811 prot_G01636 [chloroplast] + 0.0170967 prot_G01639 [chloroplast] + 0.0118793 prot_G01726 [chloroplast] + 0.0144323 prot_P56761 [chloroplast] + 0.00342562 prot_P56779 [chloroplast] + 0.00150243 prot_P56781 [chloroplast] + 0.0025454 prot_P56782 [chloroplast] + 0.00239724 prot_P56790 [chloroplast] + 0.00163125 prot_P60129 [chloroplast] + 0.00139477 prot_P61839 [chloroplast] + 0.00161446 prot_P62095 [chloroplast] + 0.00152104 prot_P62100 [chloroplast] + 0.00138054 prot_P62109 [chloroplast] + 0.00172321 prot_P62113 [chloroplast] => O2, oxygen [chloroplast] + 4 H+, proton [thylakoidLumen] + 2 Plastoquinol-9 [chloroplast]
   Genes: ATTanz_1_CG10040 and ATTanz_1_CG10500 and ATTanz_1_CG10930 and ATTanz_1_CG11040 and ATTanz_1_1G15490 and ATTanz_1_1G42390 and ATTanz_1_1G59910 and ATTanz_1_1G70640 and ATTanz_1_2G14190 and ATTanz_1_2G29960 and ATTanz_1_3G30260 and ATTanz_1_4G14150 and ATTanz_1_5G66040 and AtCg00070 and AtCg00080 and AtCg00220 and AtCg00270 and AtCg00300 and AtCg00550 and AtCg00560 and AtCg00570 and AtCg00580 and AtCg00690 and AtCg00700

1524. photosystem II, EC 1.10.3.9
   2 H2O, water [chloroplast] + 4 H+, proton [chloroplast] + 4 Photon [chloroplast] + 2 Plastoquinone-9 [chloroplast] + 0.00847227 prot_G00024 [chloroplast] + 0.00585607 prot_G00137 [chloroplast] + 0.00852701 prot_G00232 [chloroplast] + 0.0043989 prot_G00284 [chloroplast] + 0.00411388 prot_G00503 [chloroplast] + 0.00354605 prot_G00579 [chloroplast] + 0.00334461 prot_G00816 [chloroplast] + 0.00721216 prot_G01079 [chloroplast] + 0.0106338 prot_G01365 [chloroplast] + 0.0033811 prot_G01684 [chloroplast] + 0.0266649 prot_G01696 [chloroplast] + 0.0118793 prot_G01706 [chloroplast] + 0.0167511 prot_G01767 [chloroplast] + 0.0144323 prot_P56761 [chloroplast] + 0.00342562 prot_P56779 [chloroplast] + 0.00150243 prot_P56781 [chloroplast] + 0.0025454 prot_P56782 [chloroplast] + 0.00239724 prot_P56790 [chloroplast] + 0.00163125 prot_P60129 [chloroplast] + 0.00139477 prot_P61839 [chloroplast] + 0.00161446 prot_P62095 [chloroplast] + 0.00152104 prot_P62100 [chloroplast] + 0.00138054 prot_P62109 [chloroplast] + 0.00172321 prot_P62113 [chloroplast] => O2, oxygen [chloroplast] + 4 H+, proton [thylakoidLumen] + 2 Plastoquinol-9 [chloroplast]
   Genes: ATTanz_1_CG10190 and ATTanz_1_CG10590 and ATTanz_1_CG11350 and ATTanz_1_CG11570 and ATTanz_1_1G15490 and ATTanz_1_1G42390 and ATTanz_1_1G59910 and ATTanz_1_1G70640 and ATTanz_1_2G14190 and ATTanz_1_2G29960 and ATTanz_1_3G30260 and ATTanz_1_4G28350 and ATTanz_1_5G66040 and AtCg00070 and AtCg00080 and AtCg00220 and AtCg00270 and AtCg00300 and AtCg00550 and AtCg00560 and AtCg00570 and AtCg00580 and AtCg00690 and AtCg00700

1525. photosystem II, EC 1.10.3.9
   2 H2O, water [chloroplast] + 4 H+, proton [chloroplast] + 4 Photon [chloroplast] + 2 Plastoquinone-9 [chloroplast] + 0.00847227 prot_G00024 [chloroplast] + 0.00585607 prot_G00137 [chloroplast] + 0.00852701 prot_G00232 [chloroplast] + 0.0043989 prot_G00284 [chloroplast] + 0.00411388 prot_G00503 [chloroplast] + 0.00354605 prot_G00579 [chloroplast] + 0.00334461 prot_G00816 [chloroplast] + 0.00747528 prot_G01199 [chloroplast] + 0.0106338 prot_G01365 [chloroplast] + 0.0162694 prot_G01576 [chloroplast] + 0.0118793 prot_G01589 [chloroplast] + 0.0033811 prot_G01636 [chloroplast] + 0.014829 prot_G01779 [chloroplast] + 0.0144323 prot_P56761 [chloroplast] + 0.00342562 prot_P56779 [chloroplast] + 0.00150243 prot_P56781 [chloroplast] + 0.0025454 prot_P56782 [chloroplast] + 0.00239724 prot_P56790 [chloroplast] + 0.00163125 prot_P60129 [chloroplast] + 0.00139477 prot_P61839 [chloroplast] + 0.00161446 prot_P62095 [chloroplast] + 0.00152104 prot_P62100 [chloroplast] + 0.00138054 prot_P62109 [chloroplast] + 0.00172321 prot_P62113 [chloroplast] => O2, oxygen [chloroplast] + 4 H+, proton [thylakoidLumen] + 2 Plastoquinol-9 [chloroplast]
   Genes: ATTanz_1_CG10300 and ATTanz_1_CG10430 and ATTanz_1_CG10730 and ATTanz_1_CG11040 and ATTanz_1_1G15490 and ATTanz_1_1G42390 and ATTanz_1_1G59910 and ATTanz_1_1G70640 and ATTanz_1_2G14190 and ATTanz_1_2G29960 and ATTanz_1_3G30260 and ATTanz_1_4G14150 and ATTanz_1_5G66040 and AtCg00070 and AtCg00080 and AtCg00220 and AtCg00270 and AtCg00300 and AtCg00550 and AtCg00560 and AtCg00570 and AtCg00580 and AtCg00690 and AtCg00700

1526. photosystem II, EC 1.10.3.9
   2 H2O, water [chloroplast] + 4 H+, proton [chloroplast] + 4 Photon [chloroplast] + 2 Plastoquinone-9 [chloroplast] + 0.00847227 prot_G00024 [chloroplast] + 0.00585607 prot_G00137 [chloroplast] + 0.00852701 prot_G00232 [chloroplast] + 0.0043989 prot_G00284 [chloroplast] + 0.00411388 prot_G00503 [chloroplast] + 0.00354605 prot_G00579 [chloroplast] + 0.00334461 prot_G00816 [chloroplast] + 0.00747528 prot_G01199 [chloroplast] + 0.0106338 prot_G01365 [chloroplast] + 0.0162694 prot_G01576 [chloroplast] + 0.0033811 prot_G01636 [chloroplast] + 0.0266649 prot_G01698 [chloroplast] + 0.0118793 prot_G01706 [chloroplast] + 0.0144323 prot_P56761 [chloroplast] + 0.00342562 prot_P56779 [chloroplast] + 0.00150243 prot_P56781 [chloroplast] + 0.0025454 prot_P56782 [chloroplast] + 0.00239724 prot_P56790 [chloroplast] + 0.00163125 prot_P60129 [chloroplast] + 0.00139477 prot_P61839 [chloroplast] + 0.00161446 prot_P62095 [chloroplast] + 0.00152104 prot_P62100 [chloroplast] + 0.00138054 prot_P62109 [chloroplast] + 0.00172321 prot_P62113 [chloroplast] => O2, oxygen [chloroplast] + 4 H+, proton [thylakoidLumen] + 2 Plastoquinol-9 [chloroplast]
   Genes: ATTanz_1_CG10190 and ATTanz_1_CG10540 and ATTanz_1_CG10730 and ATTanz_1_CG11040 and ATTanz_1_1G15490 and ATTanz_1_1G42390 and ATTanz_1_1G59910 and ATTanz_1_1G70640 and ATTanz_1_2G14190 and ATTanz_1_2G29960 and ATTanz_1_3G30260 and ATTanz_1_4G14150 and ATTanz_1_5G66040 and AtCg00070 and AtCg00080 and AtCg00220 and AtCg00270 and AtCg00300 and AtCg00550 and AtCg00560 and AtCg00570 and AtCg00580 and AtCg00690 and AtCg00700

1527. photosystem II, EC 1.10.3.9
   2 H2O, water [chloroplast] + 4 H+, proton [chloroplast] + 4 Photon [chloroplast] + 2 Plastoquinone-9 [chloroplast] + 0.00847227 prot_G00024 [chloroplast] + 0.00585607 prot_G00137 [chloroplast] + 0.00852701 prot_G00232 [chloroplast] + 0.0043989 prot_G00284 [chloroplast] + 0.00411388 prot_G00503 [chloroplast] + 0.00354605 prot_G00579 [chloroplast] + 0.00334461 prot_G00816 [chloroplast] + 0.00747528 prot_G01199 [chloroplast] + 0.0106338 prot_G01365 [chloroplast] + 0.0118793 prot_G01575 [chloroplast] + 0.0162694 prot_G01576 [chloroplast] + 0.0266649 prot_G01619 [chloroplast] + 0.0033811 prot_G01740 [chloroplast] + 0.0144323 prot_P56761 [chloroplast] + 0.00342562 prot_P56779 [chloroplast] + 0.00150243 prot_P56781 [chloroplast] + 0.0025454 prot_P56782 [chloroplast] + 0.00239724 prot_P56790 [chloroplast] + 0.00163125 prot_P60129 [chloroplast] + 0.00139477 prot_P61839 [chloroplast] + 0.00161446 prot_P62095 [chloroplast] + 0.00152104 prot_P62100 [chloroplast] + 0.00138054 prot_P62109 [chloroplast] + 0.00172321 prot_P62113 [chloroplast] => O2, oxygen [chloroplast] + 4 H+, proton [thylakoidLumen] + 2 Plastoquinol-9 [chloroplast]
   Genes: ATTanz_1_CG10110 and ATTanz_1_CG10500 and ATTanz_1_CG10730 and ATTanz_1_CG11160 and ATTanz_1_1G15490 and ATTanz_1_1G42390 and ATTanz_1_1G59910 and ATTanz_1_1G70640 and ATTanz_1_2G14190 and ATTanz_1_2G29960 and ATTanz_1_3G30260 and ATTanz_1_4G14150 and ATTanz_1_5G66040 and AtCg00070 and AtCg00080 and AtCg00220 and AtCg00270 and AtCg00300 and AtCg00550 and AtCg00560 and AtCg00570 and AtCg00580 and AtCg00690 and AtCg00700

1528. photosystem II, EC 1.10.3.9
   2 H2O, water [chloroplast] + 4 H+, proton [chloroplast] + 4 Photon [chloroplast] + 2 Plastoquinone-9 [chloroplast] + 0.00847227 prot_G00024 [chloroplast] + 0.00585607 prot_G00137 [chloroplast] + 0.00852701 prot_G00232 [chloroplast] + 0.0043989 prot_G00284 [chloroplast] + 0.00411388 prot_G00503 [chloroplast] + 0.00354605 prot_G00579 [chloroplast] + 0.00334461 prot_G00816 [chloroplast] + 0.00747528 prot_G01199 [chloroplast] + 0.0106338 prot_G01365 [chloroplast] + 0.0033811 prot_G01568 [chloroplast] + 0.0170967 prot_G01639 [chloroplast] + 0.0266649 prot_G01696 [chloroplast] + 0.0118793 prot_G01726 [chloroplast] + 0.0144323 prot_P56761 [chloroplast] + 0.00342562 prot_P56779 [chloroplast] + 0.00150243 prot_P56781 [chloroplast] + 0.0025454 prot_P56782 [chloroplast] + 0.00239724 prot_P56790 [chloroplast] + 0.00163125 prot_P60129 [chloroplast] + 0.00139477 prot_P61839 [chloroplast] + 0.00161446 prot_P62095 [chloroplast] + 0.00152104 prot_P62100 [chloroplast] + 0.00138054 prot_P62109 [chloroplast] + 0.00172321 prot_P62113 [chloroplast] => O2, oxygen [chloroplast] + 4 H+, proton [thylakoidLumen] + 2 Plastoquinol-9 [chloroplast]
   Genes: ATTanz_1_CG10040 and ATTanz_1_CG10590 and ATTanz_1_CG10930 and ATTanz_1_CG10940 and ATTanz_1_1G15490 and ATTanz_1_1G42390 and ATTanz_1_1G59910 and ATTanz_1_1G70640 and ATTanz_1_2G14190 and ATTanz_1_2G29960 and ATTanz_1_3G30260 and ATTanz_1_4G14150 and ATTanz_1_5G66040 and AtCg00070 and AtCg00080 and AtCg00220 and AtCg00270 and AtCg00300 and AtCg00550 and AtCg00560 and AtCg00570 and AtCg00580 and AtCg00690 and AtCg00700

1529. photosystem II, EC 1.10.3.9
   2 H2O, water [chloroplast] + 4 H+, proton [chloroplast] + 4 Photon [chloroplast] + 2 Plastoquinone-9 [chloroplast] + 0.00847227 prot_G00024 [chloroplast] + 0.00585607 prot_G00137 [chloroplast] + 0.00852701 prot_G00232 [chloroplast] + 0.0043989 prot_G00284 [chloroplast] + 0.00411388 prot_G00503 [chloroplast] + 0.00354605 prot_G00579 [chloroplast] + 0.00334461 prot_G00816 [chloroplast] + 0.00747528 prot_G01199 [chloroplast] + 0.0106338 prot_G01365 [chloroplast] + 0.0033811 prot_G01568 [chloroplast] + 0.0170967 prot_G01639 [chloroplast] + 0.0118793 prot_G01706 [chloroplast] + 0.014829 prot_G01779 [chloroplast] + 0.0144323 prot_P56761 [chloroplast] + 0.00342562 prot_P56779 [chloroplast] + 0.00150243 prot_P56781 [chloroplast] + 0.0025454 prot_P56782 [chloroplast] + 0.00239724 prot_P56790 [chloroplast] + 0.00163125 prot_P60129 [chloroplast] + 0.00139477 prot_P61839 [chloroplast] + 0.00161446 prot_P62095 [chloroplast] + 0.00152104 prot_P62100 [chloroplast] + 0.00138054 prot_P62109 [chloroplast] + 0.00172321 prot_P62113 [chloroplast] => O2, oxygen [chloroplast] + 4 H+, proton [thylakoidLumen] + 2 Plastoquinol-9 [chloroplast]
   Genes: ATTanz_1_CG10190 and ATTanz_1_CG10430 and ATTanz_1_CG10930 and ATTanz_1_CG10940 and ATTanz_1_1G15490 and ATTanz_1_1G42390 and ATTanz_1_1G59910 and ATTanz_1_1G70640 and ATTanz_1_2G14190 and ATTanz_1_2G29960 and ATTanz_1_3G30260 and ATTanz_1_4G14150 and ATTanz_1_5G66040 and AtCg00070 and AtCg00080 and AtCg00220 and AtCg00270 and AtCg00300 and AtCg00550 and AtCg00560 and AtCg00570 and AtCg00580 and AtCg00690 and AtCg00700